# Nucleotide metabolism - Acaryochloris marina
KEGG pathway amr01232
Organism: Acaryochloris marina (Prokaryotes > Bacteria > Cyanobacteriota > Acaryochloris)
Projected from a reference pathway through KEGG orthologs, so not all of it need apply to this organism.
Class: Pathway map

Deoxyribonucleotide biosynthesis, ADP/GDP/CDP/UDP => dATP/dGTP/dCTP/dUTP (module M00053, complete in this genome):
(1) ADP => dADP. dADP + Thioredoxin disulfide + H2O <=> Thioredoxin + ADP (R02017, EC 1.17.4.1). Catalysed by ribonucleoside-diphosphate reductase alpha chain: nrd (AM1_2383), nrdA (AM1_F0047); ribonucleoside-diphosphate reductase beta chain: nrdB (AM1_F0048).
(2) dADP <=> dATP. ATP + dADP <=> ADP + dATP (R01137, EC 2.7.4.6). Catalysed by nucleoside-diphosphate kinase: ndk (AM1_3733).
(3) New starting compound: GDP => dGDP. dGDP + Thioredoxin disulfide + H2O <=> GDP + Thioredoxin (R02019, EC 1.17.4.1). Catalysed by ribonucleoside-diphosphate reductase alpha chain: nrd, nrdA; ribonucleoside-diphosphate reductase beta chain: nrdB.
(4) dGDP <=> dGTP. ATP + dGDP <=> ADP + dGTP (R01857, EC 2.7.4.6). Catalysed by nucleoside-diphosphate kinase: ndk.
(5) New starting compound: CDP => dCDP. dCDP + Thioredoxin disulfide + H2O <=> Thioredoxin + CDP (R02024, EC 1.17.4.1). Catalysed by ribonucleoside-diphosphate reductase alpha chain: nrd, nrdA; ribonucleoside-diphosphate reductase beta chain: nrdB.
(6) dCDP <=> dCTP. ATP + dCDP <=> ADP + dCTP (R02326, EC 2.7.4.6). Catalysed by nucleoside-diphosphate kinase: ndk.
(7) New starting compound: UDP <=> dUDP. dUDP + Thioredoxin disulfide + H2O <=> Thioredoxin + UDP (R02018, EC 1.17.4.1). Catalysed by ribonucleoside-diphosphate reductase alpha chain: nrd, nrdA; ribonucleoside-diphosphate reductase beta chain: nrdB.
(8) dUDP <=> dUTP. ATP + dUDP <=> ADP + dUTP (R02331, EC 2.7.4.6). Catalysed by nucleoside-diphosphate kinase: ndk.

Pyrimidine deoxyribonucleotide biosynthesis, UDP => dTTP (module M00938, complete in this genome):
(1) UDP <=> dUDP. Reaction R02018 (nrd, nrdA, nrdB), as in step 7 of module M00053.
(2) dUDP <=> dUTP. Reaction R02331 (ndk), as in step 8 of module M00053.
(3) dUTP => dUMP. dUTP + H2O <=> dUMP + Diphosphate (R02100, EC 3.6.1.23). Catalysed by dUTP diphosphatase: dut (AM1_5223).
(4) dUMP => dTMP. 5,10-Methylenetetrahydrofolate + dUMP + NADPH + H+ <=> Tetrahydrofolate + dTMP + NADP+ (R06613, EC 2.1.1.148). Catalysed by thymidylate synthase (FAD): thyX (AM1_4458).
(5) dTMP => dTDP. ATP + dTMP <=> ADP + dTDP (R02094, EC 2.7.4.9). Catalysed by dTMP kinase: tmk (AM1_6041).
(6) dTDP <=> dTTP. ATP + dTDP <=> ADP + dTTP (R02093, EC 2.7.4.6). Catalysed by nucleoside-diphosphate kinase: ndk.

Guanine ribonucleotide biosynthesis, IMP => GDP,GTP (module M00050, complete in this genome):
(1) IMP => Xanthosine 5'-phosphate. IMP + NAD+ + H2O <=> Xanthosine 5'-phosphate + NADH + H+ (R01130, EC 1.1.1.205). Catalysed by IMP dehydrogenase: gauB (AM1_1867).
(2) Xanthosine 5'-phosphate => GMP. ATP + Xanthosine 5'-phosphate + Ammonia <=> AMP + Diphosphate + GMP (R01230, EC 6.3.5.2). Catalysed by GMP synthase (glutamine-hydrolysing): AM1_0995, guaA (AM1_4428). Alternatively: ATP + Xanthosine 5'-phosphate + L-Glutamine + H2O <=> AMP + Diphosphate + GMP + L-Glutamate (R01231, EC 6.3.5.2). Catalysed by GMP synthase (glutamine-hydrolysing): AM1_0995, guaA.
(3) GMP <=> GDP. ATP + GMP <=> ADP + GDP (R00332, EC 2.7.4.8). Catalysed by guanylate kinase: gmk (AM1_5497).
(4) GDP <=> GTP. ATP + GDP <=> ADP + GTP (R00330, EC 2.7.4.6). Catalysed by nucleoside-diphosphate kinase: ndk.

Pyrimidine ribonucleotide biosynthesis, UMP => UDP/UTP,CDP/CTP (module M00052, complete in this genome):
(1) UMP <=> UDP. ATP + UMP <=> ADP + UDP (R00158, EC 2.7.4.22). Catalysed by uridylate kinase: pyrH (AM1_6422).
(2) UDP <=> UTP. ATP + UDP <=> ADP + UTP (R00156, EC 2.7.4.6). Catalysed by nucleoside-diphosphate kinase: ndk.
(3) UTP => CTP. ATP + UTP + Ammonia <=> ADP + Orthophosphate + CTP (R00571, EC 6.3.4.2). Catalysed by CTP synthase: pyrG (AM1_2914). Alternatively: ATP + UTP + L-Glutamine + H2O <=> ADP + Orthophosphate + CTP + L-Glutamate (R00573, EC 6.3.4.2). Catalysed by CTP synthase: pyrG.
(4) CTP <=> CDP. ATP + CDP <=> ADP + CTP (R00570, EC 2.7.4.6). Catalysed by nucleoside-diphosphate kinase: ndk.

Adenine ribonucleotide biosynthesis, IMP => ADP,ATP (module M00049, complete in this genome):
(1) IMP => N6-(1,2-Dicarboxyethyl)-AMP. GTP + IMP + L-Aspartate <=> GDP + Orthophosphate + N6-(1,2-Dicarboxyethyl)-AMP (R01135, EC 6.3.4.4). Catalysed by adenylosuccinate synthase: purA (AM1_5386).
(2) N6-(1,2-Dicarboxyethyl)-AMP => AMP. N6-(1,2-Dicarboxyethyl)-AMP <=> Fumarate + AMP (R01083, EC 4.3.2.2). Catalysed by adenylosuccinate lyase: purB (AM1_5164).
(3) AMP <=> ADP. ATP + AMP <=> 2 ADP (R00127, EC 2.7.4.3). Catalysed by adenylate kinase: adk (AM1_2414), adk (AM1_4715).
(4) ADP <=> ATP. ATP + NDP <=> ADP + Nucleoside triphosphate (R00331, EC 2.7.4.6). Catalysed by nucleoside-diphosphate kinase: ndk.

Adenine ribonucleotide degradation, AMP => Urate (module M00958, partly present):
(1) AMP => IMP. Reaction R00181. No gene is listed for this step.
(2) IMP => Inosine. IMP + H2O <=> Inosine + Orthophosphate (R01126, EC 3.1.3.5). Catalysed by 5'/3'-nucleotidase: surE (AM1_2650), surE (AM1_6052).
(3) From the substrate of step 1: AMP => Adenosine. AMP + H2O <=> Adenosine + Orthophosphate (R00183, EC 3.1.3.5). Catalysed by 5'/3'-nucleotidase: surE.
(4) Adenosine => Inosine. Adenosine + H2O <=> Inosine + Ammonia (R01560, EC 3.5.4.4). Catalysed by adenosine deaminase: add (AM1_5316); purine-nucleoside/S-methyl-5'-thioadenosine phosphorylase / adenosine deaminase: AM1_0626.
(5) Inosine <=> Hypoxanthine. Inosine + Orthophosphate <=> Hypoxanthine + alpha-D-Ribose 1-phosphate (R01863, EC 2.4.2.1). Catalysed by purine-nucleoside/S-methyl-5'-thioadenosine phosphorylase / adenosine deaminase: AM1_0626.
(6) Hypoxanthine => Xanthine. Reaction R01768 or R01769. No gene is listed for this step.
(7) Xanthine => Urate. Reaction R02103 or R02107. No gene is listed for this step.

Guanine ribonucleotide degradation, GMP => Urate (module M00959, partly present):
(1) GMP => Guanosine. GMP + H2O <=> Guanosine + Orthophosphate (R01227, EC 3.1.3.5). Catalysed by 5'/3'-nucleotidase: surE.
(2) Guanosine <=> Guanine. Guanosine + Orthophosphate <=> Guanine + alpha-D-Ribose 1-phosphate (R02147, EC 2.4.2.1). Catalysed by purine-nucleoside/S-methyl-5'-thioadenosine phosphorylase / adenosine deaminase: AM1_0626.
(3) Guanine => Xanthine. Reaction R01676. No gene is listed for this step.
(4) Xanthine => Urate. Reaction R02103 or R02107. No gene is listed for this step.

Further reactions:
- Adenine <=> AMP. AMP + Diphosphate <=> Adenine + 5-Phospho-alpha-D-ribose 1-diphosphate (R00190, EC 2.4.2.7). Catalysed by adenine phosphoribosyltransferase: apt (AM1_2945).
- dGMP => Deoxyguanosine. dGMP + H2O <=> Deoxyguanosine + Orthophosphate (R01968, EC 3.1.3.5). Catalysed by 5'/3'-nucleotidase: surE.
- dGMP <=> dGDP. ATP + dGMP <=> ADP + dGDP (R02090, EC 2.7.4.8). Catalysed by guanylate kinase: gmk.
- Cytosine => Uracil. Cytosine + H2O <=> Uracil + Ammonia (R00974, EC 3.5.4.1). Catalysed by cytosine/creatinine deaminase: AM1_0942.
- Uracil => UMP. UMP + Diphosphate <=> Uracil + 5-Phospho-alpha-D-ribose 1-diphosphate (R00966, EC 2.4.2.9). Catalysed by uracil phosphoribosyltransferase: upp (AM1_1490); pyrimidine operon attenuation protein / uracil phosphoribosyltransferase: pyrR (AM1_4413).
- UMP => Uridine. UMP + H2O <=> Uridine + Orthophosphate (R00963, EC 3.1.3.5, 3.1.3.-). Catalysed by 5'/3'-nucleotidase: surE; pyrimidine 5'-nucleotidase: AM1_3122.
- Uridine => UMP. ATP + Uridine <=> ADP + UMP (R00964, EC 2.7.1.48). Catalysed by uridine kinase: udk (AM1_B0197).
- Uridine => UMP. GTP + Uridine <=> GDP + UMP (R00968, EC 2.7.1.48). Catalysed by uridine kinase: udk.
- Uridine <=> Uracil. Uridine + Orthophosphate <=> Uracil + alpha-D-Ribose 1-phosphate (R01876, EC 2.4.2.3). Catalysed by uridine phosphorylase: udp (AM1_5014).
- CMP => Cytidine. CMP + H2O <=> Cytidine + Orthophosphate (R00511, EC 3.1.3.5, 3.1.3.-). Catalysed by 5'/3'-nucleotidase: surE; pyrimidine 5'-nucleotidase: AM1_3122.
- Cytidine => CMP. ATP + Cytidine <=> ADP + CMP (R00513, EC 2.7.1.48). Catalysed by uridine kinase: udk.
- CMP <=> CDP. ATP + CMP <=> ADP + CDP (R00512, EC 2.7.4.25). Catalysed by pantoate ligase / CMP/dCMP kinase: cmk (AM1_2620).
- Cytidine => CMP. GTP + Cytidine <=> GDP + CMP (R00517, EC 2.7.1.48). Catalysed by uridine kinase: udk.
- Cytidine => Uridine. Cytidine + H2O <=> Uridine + Ammonia (R01878, EC 3.5.4.5). Catalysed by cytidine deaminase: AM1_4924.
- dUMP => dUDP. ATP + dUMP <=> ADP + dUDP (R02098, EC 2.7.4.9). Catalysed by dTMP kinase: tmk.
- dUMP => Deoxyuridine. dUMP + H2O <=> Deoxyuridine + Orthophosphate (R02102, EC 3.1.3.5, 3.1.3.-). Catalysed by 5'/3'-nucleotidase: surE; pyrimidine 5'-nucleotidase: AM1_3122.
- dCMP => Deoxycytidine. dCMP + H2O <=> Deoxycytidine + Orthophosphate (R01664, EC 3.1.3.5, 3.1.3.-). Catalysed by 5'/3'-nucleotidase: surE; pyrimidine 5'-nucleotidase: AM1_3122.
- dCMP <=> dCDP. ATP + dCMP <=> ADP + dCDP (R01665, EC 2.7.4.25). Catalysed by pantoate ligase / CMP/dCMP kinase: cmk.
- Deoxycytidine => Deoxyuridine. Deoxycytidine + H2O <=> Deoxyuridine + Ammonia (R02485, EC 3.5.4.5). Catalysed by cytidine deaminase: AM1_4924.
- dCTP => dUTP. dCTP + H2O <=> dUTP + Ammonia (R02325, EC 3.5.4.13). Catalysed by dCTP deaminase: dcd (AM1_2857).
- dTMP => Thymidine. dTMP + H2O <=> Thymidine + Orthophosphate (R01569, EC 3.1.3.5, 3.1.3.-). Catalysed by 5'/3'-nucleotidase: surE; pyrimidine 5'-nucleotidase: AM1_3122.
- dTTP => dTMP. dTTP + H2O <=> dTMP + Diphosphate (R11323, EC 3.6.1.-). Catalysed by nucleoside triphosphate pyrophosphatase: AM1_1059.
- Adenosine <=> Adenine. Adenosine + Orthophosphate <=> Adenine + alpha-D-Ribose 1-phosphate (R01561, EC 2.4.2.1). Catalysed by purine-nucleoside/S-methyl-5'-thioadenosine phosphorylase / adenosine deaminase: AM1_0626.
- Xanthosine 5'-phosphate => Xanthosine. Xanthosine 5'-phosphate + H2O <=> Xanthosine + Orthophosphate (R02719, EC 3.1.3.5). Catalysed by 5'/3'-nucleotidase: surE.
- UTP => UMP. UTP + H2O <=> UMP + Diphosphate (R00662, EC 3.6.1.-). Catalysed by nucleoside triphosphate pyrophosphatase: AM1_1059.
- CTP => CMP. CTP + H2O <=> CMP + Diphosphate (R00515, EC 3.6.1.-). Catalysed by nucleoside triphosphate pyrophosphatase: AM1_1059.
- XTP => Xanthosine 5'-phosphate. XTP + H2O <=> Xanthosine 5'-phosphate + Diphosphate (R02720, EC 3.6.1.66). Catalysed by XTP/dITP diphosphohydrolase: ham1 (AM1_4672).
- dIDP <=> dITP. ATP + dIDP <=> ADP + dITP (R03530, EC 2.7.4.6). Catalysed by nucleoside-diphosphate kinase: ndk.
- dITP => 2'-Deoxyinosine 5'-phosphate. dITP + H2O <=> 2'-Deoxyinosine 5'-phosphate + Diphosphate (R03531, EC 3.6.1.66). Catalysed by XTP/dITP diphosphohydrolase: ham1.
- 2'-Deoxyinosine 5'-phosphate => Deoxyinosine. 2'-Deoxyinosine 5'-phosphate + H2O <=> Deoxyinosine + Orthophosphate (R12958, EC 3.1.3.5). Catalysed by 5'/3'-nucleotidase: surE.
- IDP <=> ITP. ATP + IDP <=> ADP + ITP (R00722, EC 2.7.4.6). Catalysed by nucleoside-diphosphate kinase: ndk.
- dAMP <=> dADP. ATP + dAMP <=> ADP + dADP (R01547, EC 2.7.4.3). Catalysed by adenylate kinase: adk.
- dAMP => Deoxyadenosine. dAMP + H2O <=> Deoxyadenosine + Orthophosphate (R02088, EC 3.1.3.5). Catalysed by 5'/3'-nucleotidase: surE.
- Deoxyadenosine => Deoxyinosine. Deoxyadenosine + H2O <=> Deoxyinosine + Ammonia (R02556, EC 3.5.4.4). Catalysed by adenosine deaminase: add.

Modules complete in this genome:
- Adenine ribonucleotide biosynthesis, IMP => ADP,ATP (M00049)
- Guanine ribonucleotide biosynthesis, IMP => GDP,GTP (M00050)
- Pyrimidine ribonucleotide biosynthesis, UMP => UDP/UTP,CDP/CTP (M00052)
- Deoxyribonucleotide biosynthesis, ADP/GDP/CDP/UDP => dATP/dGTP/dCTP/dUTP (M00053)
- Pyrimidine deoxyribonucleotide biosynthesis, UDP => dTTP (M00938)
